AGORA2 Escherichia coli O104 H4 str 11 02093: Nitrogen metabolism
Organism: Escherichia coli O104 H4 str 11 02093
7 reactions and 6 genes.

1. carbamate hydro-lyase, EC 4.2.1.104
   Cyanate + H2O => Carbamate  (cytosol)
   Genes: BAE58_RS12960 or WP_000616241.1

2. carbamate hydro-lyase, EC 4.2.1.104
   Carbamate + 2 H+ <=> CO2 + Ammonium  (cytosol)
   Genes: WP_000616241.1 or BAE58_RS12960

3. Cyanate C-N-lyase
   Cyanate + H+ + Bicarbonate <=> Carbamate + CO2  (cytosol)
   Genes: BAE58_RS12960 or WP_000616241.1

4. NADH:hydroxylamine oxidoreductase
   H2O + NAD+ + Ammonium <=> 2 H+ + Hydroxylamine + NADH  (cytosol)
   Genes: BAE58_RS15920 or WP_000458817.1

5. nitric oxide dioxygenase, EC 1.14.12.17
   NADH + 2 Nitric oxide + 2 O2 => H+ + NAD+ + 2 Nitrate  (cytosol)
   Genes: 1240771.3.5002_88.peg

6. nitric oxide dioxygenase, EC 1.14.12.17
   NADPH + 2 Nitric oxide + 2 O2 => H+ + NADP+ + 2 Nitrate  (cytosol)
   Genes: 1240771.3.5002_88.peg

7. Ureidoglycolate hydrolase, EC 3.5.3.19
   H2O + 2 H+ + (-)-Ureidoglycolate => CO2 + glyoxylate + 2 Ammonium  (cytosol)
   Genes: BAE58_RS13785

Genes: BAE58_RS12960, WP_000616241.1, BAE58_RS15920, WP_000458817.1, 1240771.3.5002_88.peg, BAE58_RS13785